One subsystem of output_orthofinder_from_HS (PaulineGHG/aucomana), a genome-scale metabolic model of an organism or community that the file does not name: 30 reactions and 9 genes.

1. fatty oxidation complex, alpha subunit FadJ
   (S)-3-hydroxybutanoyl-CoA + NAD+ ⇌ acetoacetyl-CoA + NADH + H+  (cytosol)
   Genes: (LF82_0614) or (LF82_0619)

2. acetyl-CoA acetyltransferase
   2 acetyl-CoA ⇌ CoA + acetoacetyl-CoA  (cytosol)
   Genes: (LF82_0613) or (LF82_0186) or (LF82_0618)

3. enoyl-CoA hydratase
   (2E)-hexenoyl-CoA + H2O → (S)-3-hydroxyhexanoyl-CoA  (cytosol)
   Genes: (LF82_0614) or (LF82_0619)

4. fatty oxidation complex, alpha subunit FadJ
   (S)-3-hydroxyhexanoyl-CoA + NAD+ ⇌ 3-oxohexanoyl-CoA + NADH + H+  (cytosol)
   Genes: (LF82_0614) or (LF82_0619)

5. acetyl-CoA acetyltransferase
   butanoyl-CoA + acetyl-CoA ⇌ 3-oxohexanoyl-CoA + CoA  (cytosol)
   Genes: (LF82_0613) or (LF82_0186) or (LF82_0618)

6. enoyl-CoA hydratase
   (2E)-dec-2-enoyl-CoA + H2O → (S)-3-hydroxydecanoyl-CoA  (cytosol)
   Genes: (LF82_0614) or (LF82_0619)

7. fatty oxidation complex, alpha subunit FadJ
   (S)-3-hydroxydecanoyl-CoA + NAD+ → 3-oxodecanoyl-CoA + NADH + H+  (cytosol)
   Genes: (LF82_0614) or (LF82_0619)

8. acetyl-CoA C-acyltransferase FadA
   3-oxodecanoyl-CoA + CoA → octanoyl-CoA + acetyl-CoA  (cytosol)
   Genes: (LF82_0613) or (LF82_0618)

9. enoyl-CoA hydratase
   (2E)-oct-2-enoyl-CoA + H2O → (S)-3-hydroxyoctanoyl-CoA  (cytosol)
   Genes: (LF82_0614) or (LF82_0619)

10. fatty oxidation complex, alpha subunit FadJ
   (S)-3-hydroxyoctanoyl-CoA + NAD+ → 3-oxooctanoyl-CoA + NADH + H+  (cytosol)
   Genes: (LF82_0614) or (LF82_0619)

11. hexanoyl-CoA C-acyltransferase
   CoA + 3-oxooctanoyl-CoA → hexanoyl-CoA + acetyl-CoA  (cytosol)
   Genes: (LF82_0613) or (LF82_0618)

12. long-chain-fatty-acid--CoA ligase
   oleate + CoA + ATP → oleoyl-CoA + AMP + diphosphate  (cytosol)
   Genes: LF82_0615

13. acyl-CoA dehydrogenase
   oleoyl-CoA + an oxidized electron-transfer flavoprotein + H+ → (2E,9Z)-octadecenoyl-CoA + a reduced electron-transfer flavoprotein  (cytosol)
   Genes: LF82_2880

14. enoyl-CoA hydratase
   (2E,9Z)-octadecenoyl-CoA + H2O → (S)-3-hydroxy-(9Z)-octadecenoyl-CoA  (cytosol)
   Genes: (LF82_0614) or (LF82_0619)

15. fatty oxidation complex, alpha subunit FadJ
   NAD+ + (S)-3-hydroxy-(9Z)-octadecenoyl-CoA → NADH + H+ + 3-oxo-(9Z)-octadecenoyl-CoA  (cytosol)
   Genes: (LF82_0614) or (LF82_0619)

16. acetyl-CoA C-acyltransferase FadA
   3-oxo-(9Z)-octadecenoyl-CoA + CoA → (7Z)-hexadecenoyl-CoA + acetyl-CoA  (cytosol)
   Genes: (LF82_0613) or (LF82_0618)

17. acyl-CoA dehydrogenase
   (7Z)-hexadecenoyl-CoA + an oxidized electron-transfer flavoprotein + H+ → (2E,7Z)-hexadecenoyl-CoA + a reduced electron-transfer flavoprotein  (cytosol)
   Genes: LF82_2880

18. enoyl-CoA hydratase
   (2E,7Z)-hexadecenoyl-CoA + H2O → (S)-3-hydroxy-(7Z)-hexadecenoyl-CoA  (cytosol)
   Genes: (LF82_0614) or (LF82_0619)

19. fatty oxidation complex, alpha subunit FadJ
   (S)-3-hydroxy-(7Z)-hexadecenoyl-CoA + NAD+ → 3-oxo-(7Z)-hexadecenoyl-CoA + NADH + H+  (cytosol)
   Genes: (LF82_0614) or (LF82_0619)

20. acetyl-CoA C-acyltransferase FadA
   3-oxo-(7Z)-hexadecenoyl-CoA + CoA → (5Z)-tetradecenoyl-CoA + acetyl-CoA  (cytosol)
   Genes: (LF82_0613) or (LF82_0618)

21. acyl-CoA dehydrogenase
   (5Z)-tetradecenoyl-CoA + an oxidized electron-transfer flavoprotein + H+ → (2E,5Z)-tetradecenoyl-CoA + a reduced electron-transfer flavoprotein  (cytosol)
   Genes: LF82_2880

22. fatty oxidation complex, alpha subunit FadB
   (2E,5Z)-tetradecenoyl-CoA ⇌ (3E,5Z)-tetradeca-3,5-dienoyl-CoA  (cytosol)
   Genes: LF82_0614

23. acyl-CoA thioesterase II
   (3E,5Z)-tetradeca-3,5-dienoyl-CoA + H2O → H+ + (3E,5Z)-tetradecadienoate + CoA  (cytosol)
   Genes: (LF82_2243) or (LF82_2748)

24. enoyl-CoA hydratase
   (2E,5Z)-tetradecenoyl-CoA + H2O → (S)-3-hydroxy-(5Z)-tetradecenoyl-CoA  (cytosol)
   Genes: (LF82_0614) or (LF82_0619)

25. fatty oxidation complex, alpha subunit FadJ
   (S)-3-hydroxy-(5Z)-tetradecenoyl-CoA + NAD+ → 3-oxo-(5Z)-tetradecenoyl-CoA + NADH + H+  (cytosol)
   Genes: (LF82_0614) or (LF82_0619)

26. acetyl-CoA C-acyltransferase FadA
   3-oxo-(5Z)-tetradecenoyl-CoA + CoA → (3Z)-dodec-3-enoyl-CoA + acetyl-CoA  (cytosol)
   Genes: (LF82_0613) or (LF82_0618)

27. fatty oxidation complex, alpha subunit FadB
   (3Z)-dodec-3-enoyl-CoA ⇌ (2E)-dodec-2-enoyl-CoA  (cytosol)
   Genes: LF82_0614

28. enoyl-CoA hydratase
   (2E)-dodec-2-enoyl-CoA + H2O → (S)-3-hydroxydodecanoyl-CoA  (cytosol)
   Genes: (LF82_0614) or (LF82_0619)

29. fatty oxidation complex, alpha subunit FadJ
   (S)-3-hydroxydodecanoyl-CoA + NAD+ → 3-oxododecanoyl-CoA + NADH + H+  (cytosol)
   Genes: (LF82_0614) or (LF82_0619)

30. decanoyl-CoA C-acyltransferase
   3-oxododecanoyl-CoA + CoA → decanoyl-CoA + acetyl-CoA  (cytosol)
   Genes: (LF82_0613) or (LF82_0618)

Genes: LF82_0613, LF82_0186, LF82_0618, LF82_0614, LF82_0619, LF82_2880, LF82_0615, LF82_2243, LF82_2748

Subsystem: oleate beta-oxidation